Cardiolipin Biosynthesis CL(i-14:0/i-15:0/i-22:0/24:0) (PW599428)

Organism: Bos taurus
Category: Metabolic
Propagated by homology from PW450585

Reactions among these elements:
1. Dihydroxyacetone phosphate + NADH => Glycerol 3-phosphate + NAD; catalysed by Glycerol-3-phosphate dehydrogenase [NAD(+)], cytoplasmic (GPD1)
2. Isotetradecanoyl-CoA + Glycerol 3-phosphate => Coenzyme A + LysoPA(i-14:0/0:0); catalysed by Glycerol-3-phosphate acyltransferase
3. LysoPA(i-14:0/0:0) + Isopentadecanoyl-CoA => PA(i-14:0/i-15:0) + Coenzyme A; catalysed by 1-Acyl-sn-glycerol-3-phosphate acyltransferase epsilon
4. Cytidine triphosphate + PA(i-14:0/i-15:0) => Pyrophosphate + CDP-DG(i-14:0/i-15:0); catalysed by Phosphatidate cytidylyltransferase 2
5. CDP-DG(i-14:0/i-15:0) + Glycerol 3-phosphate => PGP(i-14:0/i-15:0) + Cytidine monophosphate; catalysed by CDP-diacylglycerol--glycerol-3-phosphate 3-phosphatidyltransferase, mitochondrial

Proteins:
Glycerol-3-phosphate dehydrogenase [NAD(+)], cytoplasmic (GPD1, Q5EA88); Glycerol-3-phosphate dehydrogenase [NAD(+)], cytoplasmic (GPD1, Q2HJE6); Phosphatidate cytidylyltransferase 2 (CDS2, A0JNC1); CDP-diacylglycerol--glycerol-3-phosphate 3-phosphatidyltransferase, mitochondrial (PGS1, Q2KJ28); Glycerol-3-phosphate acyltransferase; 1-Acyl-sn-glycerol-3-phosphate acyltransferase epsilon; Phosphatidylglycerophosphatase and protein-tyrosine phosphatase 1; Cardiolipin synthase

Genes in the diagram:
GPAM, AGPAT4, PTPMT1, CRLS1

Metabolites:
CDP-DG(i-14:0/i-15:0); Coenzyme A; Cytidine monophosphate; Cytidine triphosphate; Dihydroxyacetone phosphate; Glycerol 3-phosphate; Hydrogen Ion; Isopentadecanoyl-CoA; Isotetradecanoyl-CoA; LysoPA(i-14:0/0:0); NAD; NADH; PA(i-14:0/i-15:0); PG(16:0/16:0); PGP(i-14:0/i-15:0); Phosphate; Pyrophosphate; Water

Summary:
Cardiolipin (CL) is an important component of the inner mitochondrial membrane where it constitutes about 20% of the total lipid composition. It is essential for the optimal function of numerous enzymes that are involved in mitochondrial energy metabolism (Wikipedia). Cardiolipin biosynthesis occurs mainly in the mitochondria, but there also exists an alternative synthesis route for CDP-diacylglycerol that takes place in the endoplasmic reticulum. This second route may supplement this pathway. All membrane-localized enzymes are coloured dark green in the image. First, dihydroxyacetone phosphate (or glycerone phosphate) from glycolysis is used by the cytosolic enzyme glycerol-3-phosphate dehydrogenase [NAD(+)] to synthesize sn-glycerol 3-phosphate. Second, the mitochondrial outer membrane enzyme glycerol-3-phosphate acyltransferase esterifies an acyl-group to the sn-1 position of sn-glycerol 3-phosphate to form 1-acyl-sn-glycerol 3-phosphate (lysophosphatidic acid or LPA). Third, the enzyme 1-acyl-sn-glycerol-3-phosphate acyltransferase converts LPA into phosphatidic acid (PA or 1,2-diacyl-sn-glycerol 3-phosphate) by esterifying an acyl-group to the sn-2 position of the glycerol backbone. PA is then transferred to the inner mitochondrial membrane to continue cardiolipin synthesis. Fourth, magnesium-dependent phosphatidate cytidylyltransferase catalyzes the conversion of PA into CDP-diacylglycerol. Fifth, CDP-diacylglycerol--glycerol-3-phosphate 3-phosphatidyltransferase synthesizes phosphatidylglycerophosphate (PGP). Sixth, phosphatidylglycerophosphatase and protein-tyrosine phosphatase dephosphorylates PGP to form phosphatidylglycerol (PG). Last, cardiolipin synthase catalyzes the synthesis of cardiolipin by transferring a phosphatidyl group from a second CDP-diacylglycerol to PG. It requires a divalent metal cation cofactor.